iBsu1103 (wbryant/incognito): Exchange and demand reactions
Organism: an organism or community that the file does not name
244 reactions.

Boundary reactions, extracellular, both ways: Methyl beta-D-galactoside; L-Gulonolactone; Heme; Urea; 3-aminobutanoic acid; Thiamin; D-Allose; Sorbitol; 2-Deoxy-D-glucose 6-phosphate; HYXN; Maltose; Propionate; D-O-Phosphoserine; dTMP; L-Fucose; Amygdalin; BDOH; H2O; ala-L-glu-L; chromate; D-Arabinose; D-glucose-6-phosphate; GLUM; gly-pro-L; D-Serine; PAN; D-Mannosamine; MOPS; Ursin; Cytidine; Thyminose; L-Glutamate; Lanthionine; D-Ribose; Uracil; AMP; Saligenin; ethanesulfonate; Sucrose; 3'-AMP; Quinol; D-Gulitol; L-Aspartate; Xanthosine; Galactose; Ornithine; Glucose-1-phosphate; Melibiose; Phosphate; Citrulline; Glycerol; Dulcose; 5-Methylthio-D-ribose; D-Methionine; L-Alanine; Fe2+; Aminoethanol; Mn2+; Guanosine; PPi; D-Mannose; L-Histidine; L-Serine; Citrate; D-Mannitol; H+; Phenethylamine; Arsenite; L-Cysteine; Melitose; GABA; D-Glucarate; GMP; Xylose; Ferroxamine; L-Proline; Djenkolate; gamma-butyrobetaine; 6-Phospho-D-gluconate; ARSENOBETAINE; Glycine; Cu2+; gamma-butyrobetaineH15NO2; alpha-Tolualdehyde; Cd2+; methanesulfonate; 3'-CMP; L-Arginine; Triphosphate; Molybdate; L-Inositol; meso-Tartrate; Hg2+; 3-Phosphoglycerate; D-Malate; Lipoate; Isethionate; Butyro-betaine; L-Asparagine; D-fructose-6-phosphate; Phosphoenolpyruvate; Ala-His; D-Psicose; Palatinose; D-Mucic acid; Guanine; Salicin; CELB; Niacin; Adenosine; 2',3'-Cyclic AMP; gly-glu-L; L-Cystine; Formate; Pyruvate; gly-asn-L; fe3; Allantoin; Folate; Nitrate; L-Glutamine; N-Acetyl-D-mannosamine; 2-Phosphoglycolate; L-Cysteate; L-Rhamnose; BIOT; Riboflavin; Thiamine phosphate; UMP; Uridine; AMP 2'-phosphate; 2-(beta-D-Glucosyl)-sn-glycerol; met-L-ala-L; Na+; Uridine 2'-phosphate; L-Isoleucine; D-Mannose1-phosphate; beta-Alanine; L-Tyrosine; Thymidine; Dextrin; Carnitine; Choline; Deoxycytidine; Vitamin B12r; Ca2+; CMP; 2',3'-Cyclic UMP; D-Glucose; D-mannose-6-phosphate.

Boundary reactions, extracellular, both ways: gly-asp-L; Glucuronate; Fumarate; L-Lactate; L-Methionine; Sulfate; Succinate; D-Alanine; D-Fructose; Thioglycolate; Amylotriose; Acetoacetate; Trimetaphosphate; Ferrichrome; Vitamin B12; D-Glutamate; Acetate; L-Valine; Glyoxalate; 2-keto-3-deoxygluconate; Puromycin; L-Threonine; Nitrite; NH3; L-Tryptophan; 2-Oxoglutarate; Neu5Ac; XAN; L-Lysine; Gentiobiose; Cytosine; Ni2+; Phosphoethanolamine; Gly-Met; Mg; ala-L-Thr-L; Adenine; Phosphocholine; Glycerone; H2S; Taurine; phosphoserine; Zn2+; D-Glucosamine phosphate; Co2+; Gly-Gln; Chorismate; Deoxyadenosine; L-Leucine; Ala-Leu; 2'-Cytidylic acid; butanesulfonate; Carbamoylphosphate; O2; L-Lyxitol; 3'-UMP; CO2; L-Sorbose; 2',3'-Cyclic CMP; Urate; Sulfoacetate; L-alanylglycine; Arsenate; K+; D-Galacturonate; LACT; crotonobetaine; Glycerol-3-phosphate; 2-Phospho-D-glycerate; BET; Antimonite_Sb; L-Threonine phosphate; Ethanol; 5-Oxoproline; Glycolate; Glycogen; ala-L-asp-L; GLCN; TRHL; L-Malate; N-Acetyl-D-glucosamine; L-Arabinose; Phosphoarginine; Stachydrine; Gp; Ectoine; Inosine; Pb; Cys-Gly; Choline sulfate; Ala-Gln; beta-Methylglucoside; hexanesulfonate.

Boundary reactions, cytosol, both ways: Biomass.